One subsystem of Model Exported from COBRA Toolbox (emilpaulitz/PCM), a genome-scale metabolic model of an organism or community that the file does not name: 3 reactions and 4 genes.

1. L-glutamate:ferredoxin oxidoreductase (transaminating), EC 1.4.7.1
   alpha-Ketoglutarate, 2-Oxoglutarate + Glutamine + 2 H+, proton + 2 Reduced ferredoxin → 2 Glutamate + 2 Oxidized ferredoxin  (chloroplast)
   Genes: ATIshikawa_2G40420 or ATIshikawa_5G12980 or ATIshikawa_5G52100
   KEGG R00021; MetaNetX MNXR100245

2. Gln synthetase, EC 6.3.1.2
   Adenosine 5-triphosphate + Ammonia + Glutamate → Adenosine 5-diphosphate + Orthophosphate + Glutamine + H+, proton  (chloroplast)
   Genes: ATIshikawa_5G35800
   Rhea 16169, 16170; KEGG R00253; MetaNetX MNXR100024

3. L-glutamate:NAD+ oxidoreductase (transaminating), EC 1.4.1.14
   NADH + alpha-Ketoglutarate, 2-Oxoglutarate + Glutamine + H+, proton → NAD+ + 2 Glutamate  (chloroplast)
   Genes: ATIshikawa_5G52100
   Rhea 13753, 13754; KEGG R00093; MetaNetX MNXR100289

Genes: ATIshikawa_2G40420, ATIshikawa_5G12980, ATIshikawa_5G52100, ATIshikawa_5G35800

Subsystem: MetaCyc:Inorganic Nitrogen Assimilation